One subsystem of 119602.564 (emmamglass/Bacterial_Pathogens_GENRE_Database), a genome-scale metabolic model of Streptococcus dysgalactiae subsp. equisimilis: 3 reactions and 3 genes.
The model file names no subsystems; reactions are grouped by the subsystem or pathway that their identifiers have in BiGG, VMH, KEGG or MetaCyc, so a group may be only a fragment of its pathway.
Gene identifiers with a prefix, such as sds:SDEG_0898, appear to be sequence matches in KEGG and can belong to other species.

- 2-Hydroxy-5-methyl-cis,cis-muconate <=> 2-Oxo-5-methyl-cis-muconate in the cytosol. 2-Hydroxy-5-Methyl-Cis,Cis-Muconate 2-Oxo-5-Methyl-Cis-Muconate Isomerase (EC 5.3.2.-), encoded by sds:SDEG_0898.
- 4-Methylcatechol + O2 => 2-Hydroxy-5-methyl-cis,cis-muconic semialdehyde + H+ in the cytosol. 4-Methylcatechol:oxygen 2,3-oxidoreductase(decyclizing) (EC 1.13.11.2), encoded by too:C7K38_03785 or sda:GGS_1904.
- 3-Methylcatechol + O2 => 2-Hydroxy-6-oxo-hept-2,4-dienoate + H+ in the cytosol. 3-Methylcatechol:oxygen 2,3-oxidoreductase(decyclizing) (EC 1.13.11.2), encoded by too:C7K38_03785 or sda:GGS_1904.

Subsystem: Xylene degradation